One subsystem of bin_169 (David-Lee86/min-com-choc), a genome-scale metabolic model of an organism or community that the file does not name: 6 reactions and 2 genes.

reaction | equation | compartment | EC | gene rule | PMID
deoxynucleoside kinase | 2'-deoxyguanosine + ATP -> H+ + dGMP + ADP | cytosol | - | bin_169_contig70_27438_28106_+ | -
ATP:(d)GMP phosphotransferase | ATP + dGMP <-> ADP + dGDP | cytosol | - | - | -
ATP:nucleoside-diphosphate phosphatransferase | ATP + dGDP -> ADP + dGTP | cytosol | - | bin_169_contig57_128863_129294_+ | -
deoxynucleoside kinase | 2'-deoxyadenosine + ATP -> H+ + dAMP + ADP | cytosol | - | bin_169_contig70_27438_28106_+ | -
ATP:AMP phosphotransferase | ATP + dAMP -> ADP + dADP | cytosol | - | - | -
ATP:nucleoside-diphosphate phosphatransferase | ATP + dADP -> ADP + dATP | cytosol | - | bin_169_contig57_128863_129294_+ | -

Genes: bin_169_contig57_128863_129294_+, bin_169_contig70_27438_28106_+

Subsystem: purine deoxyribonucleosides salvage